Path2Models BMID000000141247: Furfural degradation
Organism: Cupriavidus necator (strain ATCC 17699 / H16 / DSM 428 / Stanier 337)
4 reactions and 6 genes.
The model assigns no subsystems; reactions are grouped by the KEGG pathway of their KEGG reaction, so a group may be only a fragment of its pathway. Arrows are two-way because the pipeline did not curate directions.

- diphosphate(3-) + AMP + 2-furoyl-CoA(4-) <-> CoA + ATP + 2-furoate in the intracellular. 2-Furoate:CoA ligase (AMP-forming) (EC 6.2.1.31), encoded by H16_A1700.
- kegg_C20450 <-> 2-furoate + CO(2) in the intracellular. 2,5-Furandicarboxylate <=> 2-Furoate + CO2, encoded by H16_A3372.
- H2O + 2-furoyl-CoA(4-) + an oxidized electron acceptor <-> H(+) + AH2 + 5-hydroxy-2-furoyl-CoA(5-) in the intracellular. 2-Furoyl-CoA:(acceptor) 5-oxidoreductase (hydroxylating) (EC 1.3.99.8), encoded by H16_A1701 or H16_A1702 or H16_A1703.
- kegg_C20447 + H2O <-> 2-oxoglutarate + CoA in the intracellular. 2-Oxoglutaryl-CoA + H2O <=> 2-Oxoglutarate + CoA, encoded by H16_A1699.

Genes: H16_A1700, H16_A1701, H16_A1702, H16_A1703, H16_A1699, H16_A3372